A KEGG organism pathway
Organism: Endosymbiont of Bathymodiolus septemdierum (Prokaryotes > Bacteria > other Gammaproteobacteria > unclassified Gammaproteobacteria)
Genes are placed on KEGG's reference pathway by orthology. The organism may not use every step.

## Reactions
  L-Glutamate <=> Ammonia + 2-Oxoglutarate. L-Glutamate + NADP+ + H2O <=> 2-Oxoglutarate + Ammonia + NADPH + H+ (R00248, EC 1.4.1.13). Catalysed by glutamate synthase (NADPH) large chain: gltB (BSEPE_1452); glutamate synthase (NADPH) small chain: gltD (BSEPE_1262).
  L-Glutamine + 2-Oxoglutarate => L-Glutamate. 2 L-Glutamate + NADP+ <=> L-Glutamine + 2-Oxoglutarate + NADPH + H+ (R00114, EC 1.4.1.13). Catalysed by glutamate synthase (NADPH) large chain: gltB; glutamate synthase (NADPH) small chain: gltD.
  L-Glutamate => L-Glutamine. ATP + L-Glutamate + Ammonia <=> ADP + Orthophosphate + L-Glutamine (R00253, EC 6.3.1.2). Catalysed by glutamine synthetase: glnA (BSEPE_0957).
  L-Glutamine => Ammonia + L-Glutamate. L-Glutamine + H2O <=> L-Glutamate + Ammonia (R00256, EC 6.3.5.5). Catalysed by carbamoyl-phosphate synthase large subunit: carB (BSEPE_1266); carbamoyl-phosphate synthase small subunit: carA (BSEPE_1268).
  L-Glutamine => Carbamoyl phosphate. 2 ATP + L-Glutamine + HCO3- + H2O <=> 2 ADP + Orthophosphate + L-Glutamate + Carbamoyl phosphate (R00575, EC 6.3.5.5). Catalysed by carbamoyl-phosphate synthase large subunit: carB; carbamoyl-phosphate synthase small subunit: carA.
  L-Glutamine => D-Glucosamine 6-phosphate. L-Glutamine + D-Fructose 6-phosphate <=> L-Glutamate + D-Glucosamine 6-phosphate (R00768, EC 2.6.1.16). Catalysed by glutamine---fructose-6-phosphate transaminase (isomerizing): glmS (BSEPE_1279).
  L-Glutamine => 5-Phosphoribosylamine. 5-Phosphoribosylamine + Diphosphate + L-Glutamate <=> L-Glutamine + 5-Phospho-alpha-D-ribose 1-diphosphate + H2O (R01072, EC 2.4.2.14). Catalysed by amidophosphoribosyltransferase: purF (BSEPE_0142).
  L-Alanine => Pyruvate. L-Alanine + Glyoxylate <=> Pyruvate + Glycine (R00369, EC 2.6.1.44). Catalysed by alanine-glyoxylate transaminase / serine-glyoxylate transaminase / serine-pyruvate transaminase: BSEPE_1170.
  L-Aspartate <=> Oxaloacetate. L-Aspartate + 2-Oxoglutarate <=> Oxaloacetate + L-Glutamate (R00355, EC 2.6.1.1). Catalysed by aspartate aminotransferase: aspB (BSEPE_0712).
  L-Aspartate => Oxaloacetate. L-Aspartate + H2O + Oxygen <=> Oxaloacetate + Ammonia + Hydrogen peroxide (R00357, EC 1.4.3.16). Catalysed by L-aspartate oxidase: nadB (BSEPE_0155).
  L-Asparagine => L-Aspartate. L-Asparagine + H2O <=> L-Aspartate + Ammonia (R00485, EC 3.5.1.1). Catalysed by L-asparaginase: ansA (BSEPE_0358).
  L-Aspartate <=> L-Asparagine. ATP + L-Aspartate + L-Glutamine + H2O <=> AMP + Diphosphate + L-Asparagine + L-Glutamate (R00578, EC 6.3.5.4). Catalysed by asparagine synthase (glutamine-hydrolysing): asnB (BSEPE_1014).
  L-Aspartate => N6-(1,2-Dicarboxyethyl)-AMP. GTP + IMP + L-Aspartate <=> GDP + Orthophosphate + N6-(1,2-Dicarboxyethyl)-AMP (R01135, EC 6.3.4.4). Catalysed by adenylosuccinate synthase: purA (BSEPE_0743).
  N6-(1,2-Dicarboxyethyl)-AMP => Fumarate. N6-(1,2-Dicarboxyethyl)-AMP <=> Fumarate + AMP (R01083, EC 4.3.2.2). Catalysed by adenylosuccinate lyase: purB (BSEPE_1427).
  L-Aspartate => N-Carbamoyl-L-aspartate. Carbamoyl phosphate + L-Aspartate <=> Orthophosphate + N-Carbamoyl-L-aspartate (R01397, EC 2.1.3.2). Catalysed by aspartate carbamoyltransferase catalytic subunit: pyrB (BSEPE_0055).
  L-Aspartate => N-(L-Arginino)succinate. ATP + L-Citrulline + L-Aspartate <=> AMP + Diphosphate + N-(L-Arginino)succinate (R01954, EC 6.3.4.5). Catalysed by argininosuccinate synthase: BSEPE_0258.
  N-(L-Arginino)succinate => Fumarate. N-(L-Arginino)succinate <=> Fumarate + L-Arginine (R01086, EC 4.3.2.1). Catalysed by argininosuccinate lyase: argH (BSEPE_1149).

This pathway is Alanine, aspartate and glutamate metabolism - Endosymbiont of Bathymodiolus septemdierum.
KEGG pathway ebh00250
Class: Metabolism > Amino acid metabolism
